Alternate Carbon Metabolism in an organism or community that the file does not name
Subsystem of P3_C11 (Mvgnu/glyclact), a genome-scale metabolic model of an organism or community that the file does not name. It holds 109 reactions and 72 genes.
The model file names no subsystems; reactions are grouped by the subsystem or pathway that their identifiers have in BiGG, VMH, KEGG or MetaCyc, so a group may be only a fragment of its pathway.

reaction | equation | compartment | EC | gene rule | PMID
12PPDt: S-Propane-1,2-diol facilitated transport | (S)-Propane-1,2-diol [extracellular space] <=> (S)-Propane-1,2-diol [cytosol] | several | - | FEBAMMCA_02100 | -
LCARS: Lacaldehyde reductase (S-propane-1,2-diol forming) | H+ + L-Lactaldehyde + NADH <=> (S)-Propane-1,2-diol + NAD+ | cytosol | 1.1.1.77 | FEBAMMCA_02175 | -
2INSD: 2-Inosose dehydratase | 2-Inosose => D-2,3-Diketo 4-deoxy-epi-inositol + H2O | cytosol | 4.2.1.44 | FEBAMMCA_02997 | -
ACACCT: Acetyl-CoA:acetoacetyl-CoA transferase | Acetoacetate + Acetyl-CoA => Acetoacetyl-CoA + Acetate | cytosol | 2.8.3.8, 2.8.3.9 | FEBAMMCA_00547 | -
ACM6PH: N-acetylmuramate 6-phosphate hydrolase | N-acetylmuramate 6-phosphate + H2O => N-Acetyl-D-glucosamine 6-phosphate + D-Lactate | cytosol | 4.2.1.126 | FEBAMMCA_01372 | -
AGDC: N-acetylglucosamine-6-phosphate deacetylase | N-Acetyl-D-glucosamine 6-phosphate + H2O => Acetate + D-Glucosamine 6-phosphate | cytosol | 3.5.1.25 | FEBAMMCA_02808 | -
G6PDA: Glucosamine-6-phosphate deaminase | D-Glucosamine 6-phosphate + H2O => D-Fructose 6-phosphate + Ammonium | cytosol | 3.5.99.6 | FEBAMMCA_02806 or FEBAMMCA_02811 | -
F6PP: D-fructose 6-phosphate phosphatase | D-Fructose 6-phosphate + H2O => D-Fructose + Phosphate | cytosol | - | FEBAMMCA_00272 or FEBAMMCA_02059 | -
HEX7: Hexokinase (D-fructose:ATP) | ATP + D-Fructose => ADP + D-Fructose 6-phosphate + H+ | cytosol | 2.7.1.1, 2.7.1.4 | FEBAMMCA_02478 | -
M1PD: Mannitol-1-phosphate 5-dehydrogenase | D-Mannitol 1-phosphate + NAD+ <=> D-Fructose 6-phosphate + H+ + NADH | cytosol | 1.1.1.17 | - | -
MAN6PI: Mannose-6-phosphate isomerase | D-Mannose 6-phosphate <=> D-Fructose 6-phosphate | cytosol | 5.3.1.8 | FEBAMMCA_02306 | -
SBTPD: Sorbitol-6-phosphate dehydrogenase | NAD+ + D-Sorbitol 6-phosphate <=> D-Fructose 6-phosphate + H+ + NADH | cytosol | 1.1.1.140 | - | -
AMANAPEr: N-acetylmannosamine 6-phosphate epimerase | N-Acetyl-D-mannosamine 6-phosphate <=> N-Acetyl-D-glucosamine 6-phosphate | cytosol | 5.1.3.9 | - | -
ACNML: N-Acetylneuraminate lyase | N-Acetylneuraminate => N-Acetyl-D-mannosamine + Pyruvate | cytosol | 4.1.3.3 | - | -
AMANK: N-acetyl-D-mannosamine kinase | N-Acetyl-D-mannosamine + ATP => N-Acetyl-D-mannosamine 6-phosphate + ADP + H+ | cytosol | 2.7.1.60 | FEBAMMCA_02812 | -
DDPGALA: 2-dehydro-3-deoxy-6-phosphogalactonate aldolase | 2-Dehydro-3-deoxy-D-galactonate 6-phosphate <=> Glyceraldehyde 3-phosphate + Pyruvate | cytosol | 4.1.2.21, 4.1.2.55 | - | -
TGBPA: Tagatose-bisphosphate aldolase | D-Tagatose 1,6-biphosphate <=> Dihydroxyacetone phosphate + Glyceraldehyde 3-phosphate | cytosol | 4.1.2.40 | FEBAMMCA_02810 | -
ALKP: Alkaline phosphatase | Dihydroxyacetone phosphate + H2O => Dihydroxyacetone + Phosphate | cytosol | 3.1.3.1, 3.1.3.2 | FEBAMMCA_02059 | -
DHAPT: Dihydroxyacetone phosphotransferase | Dihydroxyacetone + Phosphoenolpyruvate => Dihydroxyacetone phosphate + Pyruvate | cytosol | 2.7.1.121 | FEBAMMCA_01292 or (FEBAMMCA_01292 and FEBAMMCA_01293) | -
FCLPA: L-fuculose 1-phosphate aldolase | L-Fuculose 1-phosphate <=> Dihydroxyacetone phosphate + L-Lactaldehyde | cytosol | 4.1.2.17 | FEBAMMCA_00711 | -
G3PD2: Glycerol-3-phosphate dehydrogenase (NADP) | Glycerol 3-phosphate + NADP+ <=> Dihydroxyacetone phosphate + H+ + NADPH | cytosol | 1.1.1.94 | FEBAMMCA_00065 | -
LCADi: Lactaldehyde dehydrogenase | H2O + L-Lactaldehyde + NAD+ => 2 H+ + L-Lactate + NADH | cytosol | 1.2.1.22 | FEBAMMCA_00266 or FEBAMMCA_00549 | -
LCARSyi: Lacaldehyde reductase (S-propane-1,2-diol forming) | H+ + L-Lactaldehyde + NADPH => (S)-Propane-1,2-diol + NADP+ | cytosol | - | FEBAMMCA_00857 | -
ADNUC: Adenosine hydrolase | Adenosine + H2O => Adenine + D-Ribose | cytosol | 3.2.2.1, 3.2.2.7, 3.2.2.8 | FEBAMMCA_00392 or FEBAMMCA_01316 or FEBAMMCA_01443 | -
RBK: Ribokinase | ATP + D-Ribose => ADP + H+ + Alpha-D-Ribose 5-phosphate | cytosol | 2.7.1.15 | FEBAMMCA_02077 | -
PPM: Phosphopentomutase | Alpha-D-Ribose 1-phosphate <=> Alpha-D-Ribose 5-phosphate | cytosol | 5.4.2.2, 5.4.2.7 | FEBAMMCA_01170 | -
R5PP: Ribose 5-phosphate phosphatase | H2O + Alpha-D-Ribose 5-phosphate => Phosphate + D-Ribose | cytosol | - | FEBAMMCA_00272 or FEBAMMCA_02059 | -
ALCD1: Alcohol dehydrogenase (methanol) | Methanol + NAD+ <=> Formaldehyde + H+ + NADH | cytosol | 1.1.1.244 | FEBAMMCA_02175 | -
ALCD19: Alcohol dehydrogenase (glycerol) | D-Glyceraldehyde + H+ + NADH <=> Glycerol + NAD+ | cytosol | 1.1.1.21, 1.1.1.72 | FEBAMMCA_02175 or FEBAMMCA_02448 | -
GLYK: Glycerol kinase | ATP + Glycerol => ADP + Glycerol 3-phosphate + H+ | cytosol | 2.7.1.30 | FEBAMMCA_02099 | -
ALDD19xr: Aldehyde dehydrogenase (phenylacetaldehyde, NAD) | H2O + NAD+ + Phenylacetaldehyde <=> 2 H+ + NADH + Phenylacetic acid | cytosol | 1.2.1.39, 1.2.1.5 | FEBAMMCA_00549 | -
ALDD4: Aldehyde dehydrogenase (butanal, NAD) | Butanal + H2O + NAD+ => Butyrate (n-C4:0) + 2 H+ + NADH | cytosol | - | - | -
BUTCT: Acetyl-CoA:butyrate-CoA transferase | Acetyl-CoA + Butyrate (n-C4:0) => Acetate + Butanoyl-CoA | cytosol | 2.8.3.8 | - | -
ALLTAMH: Allantoate amidohydrolase | Allantoate + 2 H2O + 2 H+ => CO2 + 2 Ammonium + (-)-Ureidoglycolate | cytosol | 3.5.3.9 | FEBAMMCA_01745 or FEBAMMCA_02819 | -
ASCBPL: L-ascorbate 6-phosphate lactonase | L-ascorbate-6-phosphate + H2O => 3-keto-L-gulonate-6-phosphate + H+ | cytosol | 3.1.1.- | - | -
KG6PDC: 3-keto-L-gulonate 6-phosphate decarboxylase | 3-keto-L-gulonate-6-phosphate + H+ => CO2 + L-Xylulose 5-phosphate | cytosol | 4.1.1.85 | - | -
X5PL3E: L-xylulose 5-phosphate 3-epimerase | L-Xylulose 5-phosphate => L-Ribulose 5-phosphate | cytosol | 5.-.-.-, 5.1.3.22 | - | -
RBP4E: L-ribulose-phosphate 4-epimerase | L-Ribulose 5-phosphate <=> D-Xylulose 5-phosphate | cytosol | 5.1.3.4 | - | -
CDGUNPD: 3,5-cyclic-nucleotide phosphodiesterase | Cyclic diguanosine monophosphate + H2O => 5-Phosphoguanylyl(3->5)guanosine + H+ | cytosol | - | FEBAMMCA_01464 or FEBAMMCA_02290 or FEBAMMCA_02494 or FEBAMMCA_02844 | -
CYTDH: Cytidine hydrolase | Cytidine + H2O => Cytosine + D-Ribose | cytosol | 3.2.2.3, 3.2.2.8 | FEBAMMCA_00392 or FEBAMMCA_00508 or FEBAMMCA_01316 or FEBAMMCA_01443 | -
D5KGK: 2-Deoxy-5-Keto-D-gluconate kinase | ATP + 2-Deoxy-5-keto-D-gluconic acid => ADP + 2-Deoxy-5-keto-D-gluconic acid 6-phosphate + H+ | cytosol | 2.7.1.92 | FEBAMMCA_02995 or FEBAMMCA_02998 | -
D5KGPA: 2-Deoxy-5-keto-D-gluconate 6-phosphate aldolase | 2-Deoxy-5-keto-D-gluconic acid 6-phosphate => Dihydroxyacetone phosphate + Malonate semialdehyde | cytosol | 4.1.2.29 | - | -
DC6PH: Diacetylchitobiose-6-phosphate hydrolase | Diacetylchitobiose-6-phosphate + H2O => N-Acetyl-D-glucosamine 6-phosphate + N-Acetyl-D-glucosamine | cytosol | - | - | -
DKGLCNR1: 2,5-diketo-D-gluconate reductase | 2,5-diketo-D-gluconate + H+ + NADPH => 2-Dehydro-L-gulonate + NADP+ | cytosol | - | FEBAMMCA_00699 or FEBAMMCA_01335 | -
2DGULRx: 2-dehydro-L-gulonate reductase (NADH) | 2-Dehydro-L-gulonate + H+ + NADH => L-Idonate + NAD+ | cytosol | - | - | -
IDOND: L-idonate 5-dehydrogenase | 5-Dehydro-D-gluconate + H+ + NADH <=> L-Idonate + NAD+ | cytosol | 1.1.1.264, 1.1.1.366 | FEBAMMCA_00131 | -
DRPA: Deoxyribose-phosphate aldolase | 2-Deoxy-D-ribose 5-phosphate => Acetaldehyde + Glyceraldehyde 3-phosphate | cytosol | 4.1.2.4 | - | -
ALDD2x: Aldehyde dehydrogenase (acetaldehyde, NAD) | Acetaldehyde + H2O + NAD+ => Acetate + 2 H+ + NADH | cytosol | 1.2.1.3, 1.2.1.5 | FEBAMMCA_00549 or FEBAMMCA_02691 | -
ALDD2y: Aldehyde dehydrogenase (acetaldehyde, NADP) | Acetaldehyde + H2O + NADP+ => Acetate + 2 H+ + NADPH | cytosol | 1.2.1.-, 1.2.1.4, 1.2.1.5 | FEBAMMCA_00549 or FEBAMMCA_01969 or FEBAMMCA_02356 or FEBAMMCA_02691 | -
F1PP: D-fructose 1-phosphate phosphatase | D-Fructose 1-phosphate + H2O => D-Fructose + Phosphate | cytosol | - | FEBAMMCA_00272 or FEBAMMCA_02059 | -
FCI: L-fucose isomerase | L-Fucose <=> L-fuculose | cytosol | 5.3.1.3 | - | -
FCLK: L-fuculokinase | ATP + L-fuculose => ADP + L-Fuculose 1-phosphate + H+ | cytosol | 2.7.1.51 | - | -
FFSD: Beta-fructofuranosidase | H2O + Sucrose 6-phosphate => D-Fructose + D-Glucose 6-phosphate | cytosol | 3.2.1.26 | FEBAMMCA_02165 | -
PGMT: Phosphoglucomutase | D-Glucose 1-phosphate <=> D-Glucose 6-phosphate | cytosol | 5.4.2.2, 5.4.2.5, 5.4.2.8 | FEBAMMCA_01170 or FEBAMMCA_01277 or FEBAMMCA_02059 | -
TRE6PS: Alpha,alpha-trehalose-phosphate synthase (UDP-forming) | D-Glucose 6-phosphate + UDPglucose => H+ + Alpha,alpha'-Trehalose 6-phosphate + UDP | cytosol | 2.4.1.15 | FEBAMMCA_01611 | -
TRE6PH: Trehalose-6-phosphate hydrolase | H2O + Alpha,alpha'-Trehalose 6-phosphate => D-Glucose 6-phosphate + D-Glucose | cytosol | 3.2.1.122, 3.2.1.93 | FEBAMMCA_02805 | -
TRE6PP: Trehalose-phosphatase | H2O + Alpha,alpha'-Trehalose 6-phosphate => Phosphate + Trehalose | cytosol | 3.1.3.12 | FEBAMMCA_01610 | -
MTI: Maltose trehalose isomerase | Trehalose <=> Maltose | cytosol | 5.4.99.16 | - | -
GALCTND: Galactonate dehydratase | D-Galactonate => 2-Dehydro-3-deoxy-D-galactonate + H2O | cytosol | 4.2.1.140, 4.2.1.6 | - | -
DDGALK: 2-dehydro-3-deoxygalactonokinase | 2-Dehydro-3-deoxy-D-galactonate + ATP => 2-Dehydro-3-deoxy-D-galactonate 6-phosphate + ADP + H+ | cytosol | 2.7.1.178, 2.7.1.58 | - | -
GALM2pp: Aldose-1-epimerase | Beta D-Galactose => D-Galactose | periplasm | 5.1.3.3 | FEBAMMCA_00089 | -
GGGABADr: Gamma-glutamyl-gamma aminobutyric acid dehydrogenase | Gamma-glutamyl-gamma-butyraldehyde + H2O + NADP+ <=> Gamma-glutamyl-gamma aminobutyric acid + 2 H+ + NADPH | cytosol | 1.2.1.- | FEBAMMCA_00549 | -
GGGABAH: Gamma-glutamyl-gamma-aminobutyric acid hydrolase | Gamma-glutamyl-gamma aminobutyric acid + H2O => 4-Aminobutanoate + L-Glutamate | cytosol | 3.5.1.94 | FEBAMMCA_01280 | -
GLTPD: Galactitol-1-phosphate dehydrogenase | Galactitol 1-phosphate + NAD+ <=> H+ + NADH + D-Tagatose 6-phosphate | cytosol | 1.1.1.251 | - | -
PFK_2: Phosphofructokinase | ATP + D-Tagatose 6-phosphate => ADP + H+ + D-Tagatose 1,6-biphosphate | cytosol | 2.7.1.11, 2.7.1.144, 2.7.1.56 | FEBAMMCA_02810 | -
HPYRRx: Hydroxypyruvate reductase (NADH) | H+ + Hydroxypyruvate + NADH => (R)-Glycerate + NAD+ | cytosol | 1.1.1.26, 1.1.1.29, 1.1.1.81 | FEBAMMCA_00640 or FEBAMMCA_00710 | -
HPYRRy: Hydroxypyruvate reductase (NADPH) | H+ + Hydroxypyruvate + NADPH => (R)-Glycerate + NADP+ | cytosol | 1.1.1.79, 1.1.1.81 | FEBAMMCA_00546 or FEBAMMCA_00640 | -
INOSR: Ketoinositol reductase | 2-Inosose + H+ + NADPH => Myo-Inositol + NADP+ | cytosol | - | FEBAMMCA_01567 | -
INOSTO: Myo-Inositol:oxygen oxidoreductase | Myo-Inositol + O2 <=> D-Glucuronate + H2O + H+ | cytosol | 1.13.99.1 | - | -
GUI1: Glucuronate isomerase (D-glucuronate) | D-Glucuronate <=> D-Fructuronate | cytosol | 5.3.1.12 | - | -
MANAO: Mannonate oxidoreductase | D-Mannonate + NAD+ <=> D-Fructuronate + H+ + NADH | cytosol | 1.1.1.57 | FEBAMMCA_01681 | -
LYXI: Lyxose isomerase | L-Lyxose => L-Xylulose | cytosol | 5.3.1.- | - | -
XYLK2: L-xylulokinase | ATP + L-Xylulose => ADP + H+ + L-Xylulose 5-phosphate | cytosol | 2.7.1.53 | FEBAMMCA_02114 | -
MANPGH: 2-O-alpha-mannosyl-6-phosphate-D-glycerate hydrolase | H2O + 2(alpha-D-Mannosyl-6-phosphate)-D-glycerate => (R)-Glycerate + D-Mannose 6-phosphate | cytosol | 3.2.1.170 | - | -
MN6PP: Mannose 6-phosphate phosphatase | H2O + D-Mannose 6-phosphate => D-Mannose + Phosphate | cytosol | - | FEBAMMCA_00272 | -
HEX4: Hexokinase (D-mannose:ATP) | ATP + D-Mannose => ADP + H+ + D-Mannose 6-phosphate | cytosol | 2.7.1.1, 2.7.1.7 | - | -
PMANM: Phosphomannomutase | D-Mannose 1-phosphate <=> D-Mannose 6-phosphate | cytosol | 5.4.2.8 | FEBAMMCA_01170 | -
MCITD: 2-methylcitrate dehydratase | 2-Methylcitrate => Cis-2-Methylaconitate + H2O | cytosol | 4.2.1.79 | - | -
MICITDr: 2-methylisocitrate dehydratase | Cis-2-Methylaconitate + H2O <=> Methylisocitrate | cytosol | 4.2.1.99 | FEBAMMCA_01823 | -
MLTG5: Maltodextrin glucosidase (maltoheptaose) | H2O + Maltoheptaose => D-Glucose + Maltohexaose | cytosol | 3.2.1.20 | FEBAMMCA_02805 | -
MLTG4: Maltodextrin glucosidase (maltohexaose) | H2O + Maltohexaose => D-Glucose + Maltopentaose | cytosol | 3.2.1.20 | FEBAMMCA_02805 | -
MLTG3: Maltodextrin glucosidase (maltopentaose) | H2O + Maltopentaose => D-Glucose + Maltotetraose | cytosol | 3.2.1.20, 3.2.1.74 | FEBAMMCA_02805 | -
MLTG2: Maltodextrin glucosidase (maltotetraose) | H2O + Maltotetraose => D-Glucose + Maltotriose | cytosol | - | FEBAMMCA_02805 | -
MLTG1: Maltodextrin glucosidase (maltotriose) | H2O + Maltotriose => D-Glucose + Maltose | cytosol | 3.2.1.20 | FEBAMMCA_02805 | -
MOTS1: Maltooligosyltrehalose synthase (maltotetraose) | Maltotetraose => Maltosyltrehalose | cytosol | - | - | -
MOTH1: Maltooligosyltrehalose trehalohydrolase (maltosyltrehalose) | H2O + Maltosyltrehalose => Maltose + Trehalose | cytosol | - | FEBAMMCA_00595 | -
MMM2: Methylmalonyl-CoA mutase | Succinyl-CoA => (R)-Methylmalonyl-CoA | cytosol | 5.4.99.2 | - | -
MME: Methylmalonyl-CoA epimerase | (R)-Methylmalonyl-CoA <=> (S)-Methylmalonyl-CoA | cytosol | 5.1.99.1 | FEBAMMCA_01439 | -
MMCD: Methylmalonyl-CoA decarboxylase | H+ + (S)-Methylmalonyl-CoA => CO2 + Propanoyl-CoA | cytosol | 4.1.1.41, 4.1.1.9 | - | -
MNNH: D-mannonate hydrolyase | D-Mannonate => 2-Dehydro-3-deoxy-D-gluconate + H2O | cytosol | 4.2.1.8 | - | -
DDGLK: 2-dehydro-3-deoxygluconokinase | 2-Dehydro-3-deoxy-D-gluconate + ATP => 2-Dehydro-3-deoxy-D-gluconate 6-phosphate + ADP + H+ | cytosol | 2.7.1.178, 2.7.1.45 | - | -
PGLYCP: Phosphoglycolate phosphatase | 2-Phosphoglycolate + H2O => Glycolate + Phosphate | cytosol | 3.1.3.18 | FEBAMMCA_00493 | -
GLYCTO3: Glycolate oxidase | Glycolate + Menaquinone 8 => Glyoxylate + Menaquinol 8 | cytosol | - | FEBAMMCA_01129 | -
PPAKr: Propionate kinase | ADP + Propanoyl phosphate <=> ATP + Propionate (n-C3:0) | cytosol | 2.7.2.15 | FEBAMMCA_01610 | -
ACCOAL: Acetate-CoA ligase (ADP-forming) | ATP + CoA + Propionate (n-C3:0) => ADP + Phosphate + Propanoyl-CoA | cytosol | 6.2.1.13 | FEBAMMCA_02083 | -
PPDOy: Propane-1,2-diol:NADP+ 1-oxidoreductase | H+ + D-Lactaldehyde + NADPH => (R)-Propane-1,2-diol + NADP+ | cytosol | 1.1.1 | FEBAMMCA_00857 | -
R1PK: Ribose 1-phosphokinase | ATP + Alpha-D-Ribose 1-phosphate => ADP + H+ + D-Ribose 1,5-bisphosphate | cytosol | - | - | -
R15BPK: Ribose-1,5-bisphosphokinase | ATP + D-Ribose 1,5-bisphosphate => ADP + 5-Phospho-alpha-D-ribose 1-diphosphate | cytosol | 2.7.4.23 | - | -
SUCR: Sucrose hydrolyzing enzyme | H2O + Sucrose => D-Fructose + D-Glucose | cytosol | 2.4.1.10, 2.4.1.4, 2.4.1.9, 3.2.1.10, 3.2.1.20, 3.2.1.26, 3.2.1.48 | FEBAMMCA_02165 or FEBAMMCA_02805 | -
UDPG4E: UDPglucose 4-epimerase | UDPglucose <=> UDPgalactose | cytosol | 5.1.3.2 | FEBAMMCA_00026 or FEBAMMCA_00755 or FEBAMMCA_00913 or FEBAMMCA_01517 | -
URIH: Uridine hydrolase | H2O + Uridine => D-Ribose + Uracil | cytosol | 3.2.2.3 | FEBAMMCA_00392 or FEBAMMCA_00508 or FEBAMMCA_01316 or FEBAMMCA_01443 | -
VCOAD: Acyl-CoA dehydrogenase (pentanoyl-CoA) | FAD + Pentanoyl-CoA <=> FADH2 + Pent-2-enoyl-CoA | cytosol | - | FEBAMMCA_00545 | -
XYLI1: Xylose isomerase | D-Xylose <=> D-Xylulose | cytosol | 5.3.1.5 | - | -
XYLK: Xylulokinase | ATP + D-Xylulose => ADP + H+ + D-Xylulose 5-phosphate | cytosol | 2.7.1.17 | FEBAMMCA_00989 | -
5DGLCNR: 5-dehydro-D-gluconate reductase | 5-Dehydro-D-gluconate + H+ + NADPH => D-Gluconate + NADP+ | cytosol | 1.1.1.69 | FEBAMMCA_00795 | -
5DKGR: 5-keto-D-gluconate 5-reductase | D-Gluconate + NAD+ <=> 5-Dehydro-D-gluconate + H+ + NADH | cytosol | - | FEBAMMCA_00795 or FEBAMMCA_02763 | -
IDOND2: L-indonate 5-dehydrogenase (NADP) | 5-Dehydro-D-gluconate + H+ + NADPH => L-Idonate + NADP+ | cytosol | 1.1.1.264 | FEBAMMCA_00131 | -
GNK: Gluconokinase | ATP + D-Gluconate => 6-Phospho-D-gluconate + ADP + H+ | cytosol | 2.7.1.12 | FEBAMMCA_00269 | -
GNP: Phosphogluconate phosphatase | 6-Phospho-D-gluconate + H2O => D-Gluconate + Phosphate | cytosol | - | FEBAMMCA_01520 or FEBAMMCA_02059 | -

Genes: FEBAMMCA_02100, FEBAMMCA_02997, FEBAMMCA_00795, FEBAMMCA_02763, FEBAMMCA_00547, FEBAMMCA_02083, FEBAMMCA_01372, FEBAMMCA_00392, FEBAMMCA_01316, FEBAMMCA_01443, FEBAMMCA_02808, FEBAMMCA_02175, FEBAMMCA_02448, FEBAMMCA_00549, FEBAMMCA_02691, FEBAMMCA_01969, FEBAMMCA_02356, FEBAMMCA_02059, FEBAMMCA_01745, FEBAMMCA_02819, FEBAMMCA_02812, FEBAMMCA_01464, FEBAMMCA_02290, FEBAMMCA_02494, FEBAMMCA_02844, FEBAMMCA_00508, FEBAMMCA_02995, FEBAMMCA_02998, FEBAMMCA_01292, FEBAMMCA_01293, FEBAMMCA_00699, FEBAMMCA_01335, FEBAMMCA_00272, FEBAMMCA_00711, FEBAMMCA_02165, FEBAMMCA_00065, FEBAMMCA_02806, FEBAMMCA_02811, FEBAMMCA_00089, FEBAMMCA_01280, FEBAMMCA_01129, FEBAMMCA_02099, FEBAMMCA_00269, FEBAMMCA_01520, FEBAMMCA_02478, FEBAMMCA_00640, FEBAMMCA_00710, FEBAMMCA_00546, FEBAMMCA_00131, FEBAMMCA_01567, FEBAMMCA_00266, FEBAMMCA_00857, FEBAMMCA_02306, FEBAMMCA_01681, FEBAMMCA_01823, FEBAMMCA_02805, FEBAMMCA_01439, FEBAMMCA_00595, FEBAMMCA_02810, FEBAMMCA_00493, FEBAMMCA_01170, FEBAMMCA_01277, FEBAMMCA_01610, FEBAMMCA_02077, FEBAMMCA_01611, FEBAMMCA_00026, FEBAMMCA_00755, FEBAMMCA_00913, FEBAMMCA_01517, FEBAMMCA_00545, FEBAMMCA_00989, FEBAMMCA_02114